Aminobenzoate degradation in Mycobacterium chubuense (strain NBB4)
Subsystem of Path2Models BMID000000142728, a genome-scale metabolic model of Mycobacterium chubuense (strain NBB4). It holds 5 reactions and 29 genes.
The model assigns no subsystems; reactions are grouped by the KEGG pathway of their KEGG reaction, so a group may be only a fragment of its pathway. Arrows are two-way because the pipeline did not curate directions.

1. (S)-3-Hydroxybutanoyl-CoA hydro-lyase, EC 4.2.1.-, 4.2.1.116, 4.2.1.17, 4.2.1.55
   H2O + crotonoyl-CoA(4-) <=> (S)-3-hydroxybutanoyl-CoA(4-)  (intracellular)
   Genes: Mycch_0561 or Mycch_0869 or Mycch_0909 or Mycch_0911 or Mycch_1612 or Mycch_1734 or Mycch_1808 or Mycch_2053 or Mycch_2459 or Mycch_3526 or Mycch_3990 or Mycch_4093 or Mycch_4094 or Mycch_4246 or Mycch_4377 or Mycch_4432 or Mycch_4550 or Mycch_4577 or Mycch_4644 or Mycch_4962 or Mycch_5255 or Mycch_5592 or Mycch_5918
   KEGG R03026

2. Benzoyl phosphate phosphohydrolase, EC 3.6.1.7
   H2O + Benzoyl phosphate <=> 2 H(+) + benzoate + phosphate  (intracellular)
   Genes: Mycch_1900
   KEGG R01421

3. Acylamide aminohydrolase, EC 3.5.1.13, 3.5.1.4, 3.5.5.1
   H2O + benzamide <=> NH4(+) + benzoate  (intracellular)
   Genes: Mycch_1967 or Mycch_2884 or Mycch_3351
   KEGG R05590

4. R07837, EC 1.14.13.-
   H2O + NADP(+) + Thiobenzamide S,S-dioxide <=> H(+) + dioxygen + NADPH + Thiobenzamide S-oxide  (intracellular)
   Genes: Mycch_0486 or Mycch_5034
   KEGG R07837

5. R07836, EC 1.14.13.-
   H2O + NADP(+) + Thiobenzamide S-oxide <=> H(+) + Thiobenzamide + dioxygen + NADPH  (intracellular)
   Genes: Mycch_0486 or Mycch_5034
   KEGG R07836